bin77.mdl (vicru93/Community-scale-metabolic-modelling-in-AD): Starch and sucrose metabolism
Organism: an organism or community that the file does not name
11 reactions and 30 genes.
The model file names no subsystems; reactions are grouped by the subsystem or pathway that their identifiers have in BiGG, VMH, KEGG or MetaCyc, so a group may be only a fragment of its pathway.

reaction | equation | compartment | EC | gene rule | PMID
maltose glucohydrolase | H2O + Maltose => 2 D-Glucose | cytosol | 3.2.1.20 | bin77.fa_assembly.RAST.CDS.1754 and bin77.fa_assembly.RAST.CDS.1754_mRNA | -
Amylomaltase (maltotetraose) | Maltose + Maltotetraose <=> D-Glucose + Maltopentaose | cytosol | 2.4.1.8, 2.4.1.25, 4.2.1.131, 3.2.1.20 | bin77.fa_assembly.RAST.CDS.1110_mRNA and bin77.fa_assembly.RAST.CDS.1110 | -
alpha,alpha-Trehalose:orthophosphate beta-D-glucosyltransferase | Phosphate + TRHL <=> D-Glucose + beta-D-Glucose 1-phosphate | cytosol | 2.4.1.64 | bin77.fa_assembly.RAST.CDS.1616_mRNA and bin77.fa_assembly.RAST.CDS.1616 | -
Maltose:phosphate 1-beta-D-glucosyltransferase | Phosphate + Maltose <=> D-Glucose + beta-D-Glucose 1-phosphate | cytosol | 2.4.1.8 | bin77.fa_assembly.RAST.CDS.1616_mRNA and bin77.fa_assembly.RAST.CDS.1616 | -
Amylomaltase (maltopentaose) | Maltose + Maltopentaose <=> D-Glucose + Maltohexaose | cytosol | 2.4.1.8, 2.4.1.25, 4.2.1.131, 3.2.1.20 | bin77.fa_assembly.RAST.CDS.1110_mRNA and bin77.fa_assembly.RAST.CDS.1110 | -
Amylomaltase (maltotriose) | Maltose + Amylotriose <=> D-Glucose + Maltotetraose | cytosol | 2.4.1.8, 2.4.1.25, 4.2.1.131, 3.2.1.20 | bin77.fa_assembly.RAST.CDS.1110_mRNA and bin77.fa_assembly.RAST.CDS.1110 | -
cellobiose:phosphate alpha-D-glucosyltransferase | Phosphate + CELB <=> D-Glucose + Glucose-1-phosphate | cytosol | 2.4.1.20 | bin77.fa_assembly.RAST.CDS.1067 and bin77.fa_assembly.RAST.CDS.1067_mRNA | -
ATP:alpha-D-glucose-1-phosphate adenylyltransferase | ATP + Glucose-1-phosphate => PPi + ADPglucose | cytosol | 2.7.7.27 | bin77.fa_assembly.RAST.CDS.1565_mRNA and bin77.fa_assembly.RAST.CDS.1565 and bin77.fa_assembly.RAST.CDS.1564 and bin77.fa_assembly.RAST.CDS.1564_mRNA | -
beta-D-Glucose 1-phosphate 1,6-phosphomutase | beta-D-Glucose 1-phosphate <=> beta-D-Glucose 6-phosphate | cytosol | 5.4.2.6 | bin77.fa_assembly.RAST.CDS.2042 and bin77.fa_assembly.RAST.CDS.1617_mRNA and bin77.fa_assembly.RAST.CDS.2042_mRNA and bin77.fa_assembly.RAST.CDS.1617 | -
Sucrose 6-phosphate fructohydrolase | H2O + 6-Phosphosucrose <=> D-glucose-6-phosphate + D-Fructose | cytosol | 3.2.1.26 | bin77.fa_assembly.RAST.CDS.1249_mRNA and bin77.fa_assembly.RAST.CDS.1249 | -
cellobiose glucohydrolase | H2O + CELB => 2 D-Glucose | cytosol | 3.2.1.21, 3.2.1.74 | bin77.fa_assembly.RAST.CDS.1392_mRNA and bin77.fa_assembly.RAST.CDS.1393 and bin77.fa_assembly.RAST.CDS.541 and bin77.fa_assembly.RAST.CDS.1265 and bin77.fa_assembly.RAST.CDS.541_mRNA and bin77.fa_assembly.RAST.CDS.1113_mRNA and bin77.fa_assembly.RAST.CDS.1392 and bin77.fa_assembly.RAST.CDS.1389 and bin77.fa_assembly.RAST.CDS.1265_mRNA and bin77.fa_assembly.RAST.CDS.1393_mRNA and bin77.fa_assembly.RAST.CDS.1389_mRNA and bin77.fa_assembly.RAST.CDS.1113 | -

Genes: bin77.fa_assembly.RAST.CDS.1754, bin77.fa_assembly.RAST.CDS.1754_mRNA, bin77.fa_assembly.RAST.CDS.1110_mRNA, bin77.fa_assembly.RAST.CDS.1110, bin77.fa_assembly.RAST.CDS.1565_mRNA, bin77.fa_assembly.RAST.CDS.1565, bin77.fa_assembly.RAST.CDS.1564, bin77.fa_assembly.RAST.CDS.1564_mRNA, bin77.fa_assembly.RAST.CDS.1616_mRNA, bin77.fa_assembly.RAST.CDS.1616, bin77.fa_assembly.RAST.CDS.2042, bin77.fa_assembly.RAST.CDS.1617_mRNA, bin77.fa_assembly.RAST.CDS.2042_mRNA, bin77.fa_assembly.RAST.CDS.1617, bin77.fa_assembly.RAST.CDS.1249_mRNA, bin77.fa_assembly.RAST.CDS.1249, bin77.fa_assembly.RAST.CDS.1392_mRNA, bin77.fa_assembly.RAST.CDS.1393, bin77.fa_assembly.RAST.CDS.541, bin77.fa_assembly.RAST.CDS.1265, bin77.fa_assembly.RAST.CDS.541_mRNA, bin77.fa_assembly.RAST.CDS.1113_mRNA, bin77.fa_assembly.RAST.CDS.1392, bin77.fa_assembly.RAST.CDS.1389, bin77.fa_assembly.RAST.CDS.1265_mRNA, bin77.fa_assembly.RAST.CDS.1393_mRNA, bin77.fa_assembly.RAST.CDS.1389_mRNA, bin77.fa_assembly.RAST.CDS.1113, bin77.fa_assembly.RAST.CDS.1067, bin77.fa_assembly.RAST.CDS.1067_mRNA